Ribosome - Micavibrio aeruginosavorus EPB
KEGG pathway man03010
Organism: Micavibrio aeruginosavorus EPB (Prokaryotes > Bacteria > Bdellovibrionota > Micavibrio)
Projected from a reference pathway through KEGG orthologs, so not all of it need apply to this organism.
Only part of this genome's gene assignments is listed here.
Class: Genetic Information Processing > Translation

Genes
- A11S_437: 16S ribosomal RNA [K01977]
- A11S_440: 23S ribosomal RNA [K01980]
- A11S_441: 5S ribosomal RNA [K01985]
- A11S_2070: large subunit ribosomal protein L1 [K02863]
- A11S_2067: large subunit ribosomal protein L10 [K02864]
- A11S_2071: large subunit ribosomal protein L11 [K02867]
- A11S_982: large subunit ribosomal protein L13 [K02871]
- A11S_2047: large subunit ribosomal protein L14 [K02874]
- A11S_2038: large subunit ribosomal protein L15 [K02876]
- A11S_2050: large subunit ribosomal protein L16 [K02878]
- A11S_2030: large subunit ribosomal protein L17 [K02879]
- A11S_2041: large subunit ribosomal protein L18 [K02881]
- A11S_1455: large subunit ribosomal protein L19 [K02884]
- A11S_2054: large subunit ribosomal protein L2 [K02886]
- A11S_2189: large subunit ribosomal protein L20 [K02887]
- A11S_1167: large subunit ribosomal protein L21 [K02888]
- A11S_2052: large subunit ribosomal protein L22 [K02890]
- A11S_2055: large subunit ribosomal protein L23 [K02892]
- A11S_2046: large subunit ribosomal protein L24 [K02895]
- A11S_900: large subunit ribosomal protein L25 [K02897]
- A11S_1166: large subunit ribosomal protein L27 [K02899]
- A11S_1028: large subunit ribosomal protein L28 [K02902]
- A11S_2049: large subunit ribosomal protein L29 [K02904]
- A11S_2057: large subunit ribosomal protein L3 [K02906]
- A11S_2039: large subunit ribosomal protein L30 [K02907]
- A11S_1116: large subunit ribosomal protein L31 [K02909]
- A11S_960: large subunit ribosomal protein L32 [K02911]
- A11S_1864: large subunit ribosomal protein L33 [K02913]
- A11S_2352: large subunit ribosomal protein L34 [K02914]
- A11S_2188: large subunit ribosomal protein L35 [K02916]
- A11S_1781: large subunit ribosomal protein L36 [K02919]
- A11S_2056: large subunit ribosomal protein L4 [K02926]
- A11S_2045: large subunit ribosomal protein L5 [K02931]
- A11S_2042: large subunit ribosomal protein L6 [K02933]
- A11S_2066: large subunit ribosomal protein L7/L12 [K02935]
- A11S_2251: large subunit ribosomal protein L9 [K02939]
- A11S_141: small subunit ribosomal protein S1 [K02945]
- A11S_2058: small subunit ribosomal protein S10 [K02946]
- A11S_2032: small subunit ribosomal protein S11 [K02948]
- A11S_2062: small subunit ribosomal protein S12 [K02950]
- A11S_2033: small subunit ribosomal protein S13 [K02952]
- A11S_2044: small subunit ribosomal protein S14 [K02954]
- A11S_1074: small subunit ribosomal protein S15 [K02956]
- A11S_1451: small subunit ribosomal protein S16 [K02959]
- A11S_2048: small subunit ribosomal protein S17 [K02961]
- A11S_2252: small subunit ribosomal protein S18 [K02963]
- A11S_2053: small subunit ribosomal protein S19 [K02965]
- A11S_1271: small subunit ribosomal protein S2 [K02967]
- A11S_359: small subunit ribosomal protein S20 [K02968]
- A11S_637: small subunit ribosomal protein S21 [K02970]
- A11S_2051: small subunit ribosomal protein S3 [K02982]
- A11S_1502: small subunit ribosomal protein S4 [K02986]
- A11S_2040: small subunit ribosomal protein S5 [K02988]
- A11S_2253: small subunit ribosomal protein S6 [K02990]
- A11S_2061: small subunit ribosomal protein S7 [K02992]
- A11S_2043: small subunit ribosomal protein S8 [K02994]
- A11S_983: small subunit ribosomal protein S9 [K02996]
